AGORA2 Staphylococcus aureus M0964: Urea cycle
Organism: Staphylococcus aureus M0964
6 reactions and 7 genes.

1. N-acetylglutamate synthase (ACGS), EC 2.3.1.1
   Acetyl-CoA + L-glutamate -> N-acetyl-L-glutamate(2-) + CoA + H+  (cytosol)
   Genes: 1169256.3.131_19_1.peg or 1169256.3.131_19_1.peg
   MetaNetX MNXR30582

2. Acetylornithine deacetylase, reversible (ACODAr), EC 3.5.1.14, 3.5.1.16
   N(2)-acetyl-L-ornithine + H2O <-> Acetate + Ornithine  (cytosol)
   Genes: 1169256.3.133.peg or 1169256.3.852_8.peg
   MetaNetX MNXR30607

3. ornithine carbamoyltransferase (OCBT), EC 2.1.3.3
   Carbamoyl phosphate + Ornithine <-> L-citrulline + H+ + phosphate  (cytosol)
   Genes: 1169256.3.1061_21.peg or 1169256.3.2567_21.peg
   MetaNetX MNXR51003

4. N-acetyl-g-glutamyl-phosphate reductase (AGPR), EC 1.2.1.38
   2-acetamido-5-oxopentanoate + NADP+ + phosphate <-> N-acetyl-L-gamma-glutamyl phosphate(3-) + H+ + NADPH  (cytosol)
   Genes: 1169256.3.130.peg
   MetaNetX MNXR571

5. Arginase (ARGN), EC 3.5.3.1
   L-arginine + H2O -> Ornithine + Urea  (cytosol)
   Genes: WUM_RS14640
   Rhea 20572; KEGG R00551; MetaNetX MNXR95945

6. Spermidine Synthase (SPMS), EC 2.5.1.16
   S-Adenosylmethioninamine + Putrescine -> 5-Methylthioadenosine + H+ + Spermidine  (cytosol)
   KEGG R01920; MetaNetX MNXR95860

Genes: 1169256.3.131_19_1.peg, 1169256.3.133.peg, 1169256.3.852_8.peg, 1169256.3.130.peg, WUM_RS14640, 1169256.3.1061_21.peg, 1169256.3.2567_21.peg